SRR9205756.asm1 (Gibbons-Lab/2021_microbiome_course_data): genome-scale metabolic model of an organism or community that the file does not name
File SRR9205756.asm1.xml.gz in the GitHub repository Gibbons-Lab/2021_microbiome_course_data.
Description: This model was built with CarveMe version 1.5.1

The model has 2658 reactions, 1615 metabolites and 776 genes. Metabolites by compartment: cytosol 1062, periplasm 279, extracellular space 274.
The model file names no subsystems; reactions are grouped by the subsystem or pathway that their identifiers have in BiGG, VMH, KEGG or MetaCyc, so a group may be only a fragment of its pathway.

Subsystems (reactions, genes):
- Exchange and demand reactions: 271, 0
- Transport, Inner Membrane: 226, 84
- Transport: 158, 90
- Alternate Carbon Metabolism: 132, 124
- Cofactor and Prosthetic Group Biosynthesis: 129, 107
- Nucleotide Salvage Pathway: 118, 58
- Glycerophospholipid metabolism: 107, 18
- PHAs Metabolism: 95, 3
- Transport, Outer Membrane Porin: 84, 5
- Inorganic Ion Transport and Metabolism: 54, 53
- Amino Acid Metabolism: 53, 24
- Nucleotide Metabolism: 47, 20
- Transport, Outer Membrane: 46, 7
- Reactions with no subsystem: 46, 35
- Cell Envelope Biosynthesis: 44, 34
- Transport, extracellular: 41, 30
- Fatty Acid Metabolism: 38, 13
- Murein Recycling: 35, 17
- Membrane Lipid Metabolism: 29, 14
- Arginine and proline metabolism: 29, 20
- Glycolysis / Gluconeogenesis: 29, 47
- Purine and Pyrimidine Biosynthesis: 28, 31
- Methionine Metabolism: 27, 21
- Oxidative Phosphorylation: 27, 38
- Valine, leucine, and isoleucine metabolism: 22, 23
- Cofactor and Prosthetic Group Metabolism: 21, 25
- Tyrosine, Tryptophan, and Phenylalanine Metabolism: 21, 28
- Pyrimidine metabolism: 21, 8
- Pyruvate metabolism: 19, 25
- Amino acids and related molecules: 18, 14
- Folate Metabolism: 18, 19
- Histidine metabolism: 18, 18
- Cysteine Metabolism: 17, 29
- Butanoate metabolism: 17, 18
- Murein Biosynthesis: 16, 9
- Citric Acid Cycle: 16, 20
- Transport, solvent extrusion: 16, 6
- Threonine and Lysine Metabolism: 16, 22
- Pentose phosphate pathway: 15, 18
- Nitrogen metabolism: 14, 11
- Glycine and Serine Metabolism: 14, 19
- Lipid Metabolism: 11, 8
- Purine metabolism: 11, 7
- Carbohydrates and related molecules: 11, 9
- Xenobiotic tolerance: 11, 5
- ATP-driven transport: 10, 7
- Alanine and Aspartate Metabolism: 9, 14
- Starch and sucrose metabolism: 9, 8
- Central Metabolism: 8, 10
- Fructose and mannose metabolism: 8, 11
- Carbohydrate Metabolism: 8, 5
- Energy Production and Conversion: 8, 7
- Alternate Carbon and Nitrogen source, Amines and Polyamines Metabolism: 8, 2
- Iron uptake and metabolism: 8, 3
- Polyprenyl Metabolism: 8, 3
- Valine, leucine and isoleucine degradation: 8, 9
- Glutamate metabolism: 8, 16
- Metabolite Repair: 8, 2
- Transport, ABC system: 7, 6
- Alternate Carbon, Levulinate Metabolism: 7, 2
- Lipids: 7, 8
- Nucleotides: 7, 7
- Redox Metabolism: 7, 9
- Glycine, serine and threonine metabolism: 7, 9
- Fatty acid activation: 7, 6
- Lysine metabolism: 6, 3
- Secondary transporters: 6, 7
- Fatty Acid Degradation: 6, 8
- Selenoamino acid metabolism: 6, 6
- Transport of unknown mechanism: 6, 1
- Methylglyoxal Metabolism: 6, 11
- Aromatic Compound degradation: 6, 3
- Folate biosynthesis: 6, 4
- Aromatic Compounds Degradation, B Ketoadipate pathway: 5, 0
- Lysine biosynthesis: 5, 5
- Propanoate metabolism: 5, 4
- TCA cycle: 5, 10
- 4 hydroxyphenylacetate catabolism: 5, 1
- Galactose metabolism: 5, 4
- Glyoxylate Metabolism: 5, 3
- Xylan Metabolism: 5, 4
- Vitamins and Cofactor Biosynthesis: 5, 3
- Anaplerotic Reactions: 5, 5
- NAD Metabolism: 5, 3
- Nucleotides and nucleic acids: 4, 3
- Stickland Reaction: 4, 3
- Alginate biosynthesis: 4, 2
- Sulfur metabolism: 4, 3
- Heavy Metal Tolerance: 4, 3
- Membrane bioenergetics: 4, 4
- Sterol Biosynthesis: 4, 1
- Fatty acid synthesis: 4, 8
- Amino acid metabolism: Valine, Leucine and Isoleucine biosynthesis: 3, 3
- Riboflavin metabolism: 3, 4
- Thiamine metabolism: 3, 2
- Other Amino Acid Metabolism: 3, 2
- Phenylalanine, tyrosine and tryptophan biosynthesis: 3, 3
- Nicotinate and nicotinamide metabolism: 3, 3
- Glyoxylate and dicarboxylate metabolism: 3, 5
- One carbon pool by folate: 3, 4
- Pyrimidine catabolism: 3, 3
- Oxidoreduction of electron transfer metabolites: 3, 4
- Terpenoid backbone biosynthesis: 3, 3
- Mannan Metabolism: 3, 1
- Inositol phosphate metabolism: 3, 3
- Pantothenate and CoA biosynthesis: 2, 2
- Ubiquinone and other terpenoid-quinone biosynthesis: 2, 2
- Benzoate degradation: 2, 1
- Pentose and glucuronate interconversions: 2, 2
- aminophosphonate metabolism: 2, 3
- Phosphonate and phosphinate metabolism: 2, 2
- Coenzymes and prosthetic groups: 2, 2
- Purine metabolism (De novo): 2, 2
- beta-Alanine metabolism: 2, 2
- ROS Detoxification: 2, 2
- Alternate Carbon, Ascorbate and Aldarate Metabolism: 2, 1
- Photosynthesis: 2, 2
- Glucan Metabolism: 2, 2
- Glutathione metabolism: 2, 2
- Nitrite metabolism: 2, 2
- Tyrosine metabolism: 2, 1
- Channel-type facilitator: 2, 4
- Cell Wall/Membrane/Envelope Metabolism: 2, 2
- Biomass and maintenance functions: 2, 2
- Gluconeogenesis: 2, 1
- Vitamin B6 metabolism: 2, 1
- Inorganic polyphosphates metabolism: 2, 1
- Aminosugar metabolism: 2, 5
- 1 2 Propanediol Catabolism: 1, 0
- Alternate Carbon: 1, 1
- Alternate Carbon, Butanediol Metabolism: 1, 2
- Amino acid metabolism: Cysteine and Methionine metabolism: 1, 1
- IMP Biosynthesis: 1, 2
- Glycerolipid metabolism: 1, 3
- Urea cycle/amino group metabolism: 1, 1
- Alanine, aspartate and glutamate metabolism: 1, 1
- Cell Envelope Biosynthesis, Cellulose Metabolism: 1, 1
- Alternate Carbon and Nitrogen source, Nucleotide Metabolism: 1, 0
- Other function: 1, 1
- Alternate Carbon and Nitrogen source, D Amino acids Metabolism: 1, 0
- Pyrimidine Biosynthesis: 1, 1
- Methionine Salvage: 1, 0
- Energy Metabolism: 1, 2
- Methane metabolism: 1, 2
- Phosphate and sulfur: 1, 0
- Cholesterol metabolism: 1, 3
- Vitamin B12 and protoheme metabolism: 1, 1
- Putative Transporters: 1, 0
- Photorespiration/Glyoxylate Degredation: 1, 1
- Calvin cycle/Pentose phosphate pathway: 1, 1
- Hydrogen production: 1, 2
- Teichoic acid biosynthesis: 1, 1
- Sulfite metabolism: 1, 0
- Citrate cycle (TCA cycle): 1, 1
- Fatty acid elongation: 1, 5
- L-alpha-aminoadipic acid (L-AAA) biosynthesis: 1, 0
- Laminarine Metabolism: 1, 2
- Membrane Metabolism: 1, 1
- Cofactor and Prosthetic Group Biosynthesis, Terpenoid backbone biosynthesis: 1, 1
- Cofactor biosynthesis: Folate biosynthesis: 1, 2
- Respiratory chain: 1, 6
- Other: 1, 0
- Aromatic Acid Breakdown: 1, 1
- Phenylalanine metabolism: 1, 0
- CoA Biosynthesis: 1, 1
- Translation: 1, 2
- Pyridoxine Metabolism: 1, 1
- Raffinose Metabolism: 1, 1
- Glycogen and sucrose metabolism: 1, 1
- FUM transport: 1, 1
- Thiamin Biosynthesis: 1, 1
- Tryptophan metabolism: 1, 4
- Amino sugar and nucleotide sugar metabolism: 1, 1

Biomass reaction Biomass reaction: 0.000223 10-Formyltetrahydrofolate + 0.513689 L-Alanine + 0.000223 S-Adenosyl-L-methionine + 0.295792 L-Arginine + 0.241055 L-Asparagine + 0.241055 L-Aspartate + 54.1248 ATP + 0.005205 Calcium + 0.005205 Chloride + 0.000576 Coenzyme A + 0.0001 Co2+ + 0.133508 CTP + 0.000709 Copper + 0.09158 L-Cysteine + 0.026166 DATP + 0.027017 DCTP + 0.027017 DGTP + 0.026166 DTTP + 0.000223 Flavin adenine dinucleotide oxidized + 0.006715 Fe2+ + 0.007808 Iron (Fe3+) + 0.26316 L-Glutamine + 0.26316 L-Glutamate + 0.612638 Glycine + 0.215096 GTP + 48.6015 H2O + 0.094738 L-Histidine + 0.290529 L-Isoleucine + 0.195193 Potassium + 0.450531 L-Leucine + 0.343161 L-Lysine + 0.153686 L-Methionine + 0.008675 Magnesium + 0.000223 5,10-Methylenetetrahydrofolate + 0.000691 Manganese + 0.0001 Menaquinol 8 + 0.001831 Nicotinamide adenine dinucleotide + 0.000447 Nicotinamide adenine dinucleotide phosphate + 0.185265 L-Phenylalanine + 0.221055 L-Proline + 0.000223 Pyridoxal 5'-phosphate + 0.000223 Riboflavin C17H20N4O6 + 0.215792 L-Serine + 0.004338 Sulfate + 0.000223 5,6,7,8-Tetrahydrofolate + 0.000223 Thiamine diphosphate + 0.253687 L-Threonine + 0.056843 L-Tryptophan + 0.137896 L-Tyrosine + 0.1 Undecaprenyl-diphospho-N-acetylmuramoyl-(N-acetylglucosamine)-L-ala-D-glu-meso-2,6-diaminopimeloyl-D-ala-D-ala + 0.144104 UTP + 0.423162 L-Valine + 0.000341 Zinc => 53.95 ADP + 53.95 H+ + 53.9457 Phosphate + 0.773903 Diphosphate